Vitamin A metabolism in Escherichia coli KTE71
Subsystem of AGORA2 Escherichia coli KTE71, a genome-scale metabolic model of Escherichia coli KTE71, version 2.01. It holds 4 reactions and 10 genes.

reaction | equation | compartment | EC | gene rule | PMID
RDH1: Retinol Dehydrogenase (All-Trans) | Nicotinamide adenine dinucleotide + All-trans-Retinol <=> proton + Nicotinamide adenine dinucleotide - reduced + All-trans-Retinal | cytosol | 1.1.1.1, 1.1.1.105 | WP_000741518.1 or A1UE_RS22000 or WP_000061769.1 or A1UE_RS01975 or A1UE_RS13700 or WP_001058802.1 or A1UE_RS14960 | -
RETI1: Retinol Isomerase (11-Cis) | All-trans-Retinol <=> 11-cis-retinol | cytosol | 5.2.1.7 | WP_001216325.1 | -
HMR_6671: Long-Chain-Alcohol O-Fatty-Acyltransferase | Palmitoyl-CoA (n-C16:0CoA) + 11-cis-retinol <=> 11-Cis-Retinyl-Palmitate + Coenzyme A | cytosol | 2.3.1.75, 2.3.1.76, 2.3.1.135 | WP_000086722.1 or A1UE_RS08665 | -
RTNLAT: Acyl-CoA:retinol O-acyltransferase | Acyl coenzyme A + All-trans-Retinol <=> Retinyl Ester + Coenzyme A + proton | cytosol | - | A1UE_RS08665 or WP_000086722.1 | -

Genes: WP_000086722.1, A1UE_RS08665, WP_000741518.1, A1UE_RS22000, WP_000061769.1, A1UE_RS01975, A1UE_RS13700, WP_001058802.1, A1UE_RS14960, WP_001216325.1